One subsystem of 584657.9 (emmamglass/ProbioticsAndWomensHealth), a genome-scale metabolic model of Intrasporangium chromatireducens Q5-1: 6 reactions and 14 genes.
The model file names no subsystems; reactions are grouped by the subsystem or pathway that their identifiers have in BiGG, VMH, KEGG or MetaCyc, so a group may be only a fragment of its pathway.
The model names genes by KEGG entries, such as bma:BMAA0019. These are probably homologs, not this organism's own genes.

reaction | equation | compartment | EC | gene rule | PMID
Undecaprenyl-diphosphate phosphohydrolase | Bactoprenyl diphosphate + H2O -> Undecaprenylphosphate + Phosphate + 2 H+ | cytosol | 3.6.1.27 | bma:BMAA0019 or heq:HPF32_0818 or brg:A4249_14295 or cfus:CYFUS_000866 or tin:Tint_1840 or ica:Intca_1748 | -
Udpmurac(Oyl-L-Ala-D-Gamma-Glu-L-Lys-D-Ala-D-Ala):Undecaprenyl-Phosphate Phospho-N-Acetylmuramoyl-Pentapeptide-Transferase | UDPMurAc(oyl-L-Ala-D-gamma-Glu-L-Lys-D-Ala-D-Ala) + Undecaprenylphosphate <-> MurAc(oyl-L-Ala-D-gamma-Glu-L-Lys-D-Ala-D-Ala)-diphospho- undecaprenol + UMP | cytosol | 2.7.8.13 | ica:Intca_1516 or serw:FY030_07750 | -
Udp-N-Acetylmuramoyl-L-Alanyl-Gamma-D-Glutamyl-Meso-2,6-Diaminopimeloyl-D-Alanyl-D-Alanine:Undecaprenyl-Phosphate Phospho-N-Acetylmuramoyl-Pentapeptide-Transferase | UDP-N-acetylmuramoyl-L-alanyl-D-glutamyl-6-carboxy-L-lysyl-D-alanyl- D-alanine + Undecaprenylphosphate <-> Undecaprenyl-diphospho-N-acetylmuramoyl-L-alanyl-D-glutamyl-meso-2-6-diaminopimeloyl-D-alanyl-D-alanine + UMP | cytosol | 2.7.8.13 | ica:Intca_1516 or serw:FY030_07750 | -
Udp-N-Acetyl-D-Glucosamine:Undecaprenyl-Diphospho-N-Acetylmuramoyl-L-Alanyl-Gamma-D-Glutamyl-Meso-2,6-Diaminopimeloyl-D-Alanyl-D-Alanine 4-Beta-N-Acetylglucosaminlytransferase | Undecaprenyl-diphospho-N-acetylmuramoyl-L-alanyl-D-glutamyl-meso-2-6-diaminopimeloyl-D-alanyl-D-alanine + UDP-N-acetylglucosamine <-> Undecaprenyl-diphospho-N-acetylmuramoyl--N-acetylglucosamine-L-ala-D-glu-meso-2-6-diaminopimeloyl-D-ala-D-ala + UDP | cytosol | 2.4.1.227 | lxy:O159_16300 or ica:Intca_1519 | -
Udp-N-Acetyl-D-Glucosamine:N-Acetyl-Alpha-D-Muramyl(Oyl-L-Ala-Gamma-D-Glu-L-Lys-D-Ala-D-Ala)-Diphosphoundecaprenol 4-Beta-N-Acetylglucosaminlytransferase | UDP-N-acetylglucosamine + MurAc(oyl-L-Ala-D-gamma-Glu-L-Lys-D-Ala-D-Ala)-diphospho- undecaprenol <-> Undecaprenyl-diphospho-N-acetylmuramoyl-(N-acetylglucosamine)-L-alanyl-gamma-D-glutamyl-L-lysyl-D-alanyl-D-alanine + UDP | cytosol | 2.4.1.227 | lxy:O159_16300 or ica:Intca_1519 | -
Udp-N-Acetylmuramoyl-L-Alanyl-D-Glutamyl-L-Lysine:Alanyl-D-Alanine Ligase (Adp-Forming) | UDP-N-acetylmuramoyl-L-alanyl-D-glutamyl-L-lysine + ATP + Ala-Ala <-> UDP-N-acetylmuramoyl-L-alanyl-D-glutamyl-L-lysyl-D-alanyl-D-alanine + ADP + Phosphate + H+ | cytosol | 6.3.2.10 | hmo:HM1_1592 or ica:Intca_1515 or halk:CUU95_12670 or net:Neut_0908 | -

Genes: bma:BMAA0019, heq:HPF32_0818, brg:A4249_14295, cfus:CYFUS_000866, tin:Tint_1840, ica:Intca_1748, ica:Intca_1516, serw:FY030_07750, lxy:O159_16300, ica:Intca_1519, hmo:HM1_1592, ica:Intca_1515, halk:CUU95_12670, net:Neut_0908

Subsystem: Peptidoglycan biosynthesis